A KEGG organism pathway
Organism: Lacticaseibacillus paracasei N1115 (Prokaryotes > Bacteria > Bacilli > Lacticaseibacillus)
Genes are placed on KEGG's reference pathway by orthology. The organism may not use every step.

Reactions
  Acrylamide => Acrylic acid. Acrylic acid + Ammonia <=> Acrylamide + H2O (R05551, EC 3.5.1.4). Catalysed by amidase: AF91_11325.
  3-Vinylcatechol => 2-Hydroxy-6-oxoocta-2,4,7-trienoate. 3-Vinylcatechol + Oxygen <=> 2-Hydroxy-6-oxoocta-2,4,7-trienoate (R05404, EC 1.13.11.2). Catalysed by catechol 2,3-dioxygenase: AF91_08130.
  2-Phenylacetamide => Phenylacetic acid. 2-Phenylacetamide + H2O <=> Phenylacetic acid + Ammonia (R02540, EC 3.5.1.4). Catalysed by amidase: AF91_11325.

The pathway described above: Styrene degradation - Lacticaseibacillus paracasei N1115
KEGG pathway lpq00643
Class: Metabolism > Xenobiotics biodegradation and metabolism
